2-Acyl-sn-glycero-3-phosphoglycerol (N-C16:0) metabolism (SMP0711410)

Organism: Methanocaldococcus vulcanius M7
Category: Metabolite Pathway / Metabolic
Propagated by homology from SMP0653536

Summary:
The metabolism of 1-Acyl-sn-glycero-3-phosphoethanolamine compounds represents a tightly coordinated sequence of biosynthetic and degradative processes that connect lipid metabolism with central carbon pathways such as glycolysis. The pathway typically begins with the formation of glycerol 3-phosphate, generated through the NADPH-dependent reduction of dihydroxyacetone phosphate (DHAP) by glycerol-3-phosphate dehydrogenase, linking the lipid pathway to glycolytic intermediates. This glycerol 3-phosphate then serves as a foundational scaffold for phospholipid biosynthesis. In the first acylation step, glycerol-3-phosphate acyltransferase transfers an acyl group from a corresponding acyl-CoA (such as lauroyl-, myristoyl-, or palmitoyl-CoA) to the sn-1 position, producing a lysophosphatidic acid (LysoPA) species. A second acyl chain, typically unsaturated, is added at the sn-2 position by 1-acylglycerol-3-phosphate O-acyltransferase, forming a fully acylated phosphatidic acid (PA). This PA is then activated by CDP-diglyceride synthetase using cytidine triphosphate (CTP) to yield CDP-diacylglycerol (CDP-DG), a key intermediate in the biosynthesis of phospholipids. Through the action of phosphatidylserine synthase, L-serine is incorporated to form phosphatidylserine (PS), which is subsequently decarboxylated by phosphatidylserine decarboxylase to produce phosphatidylethanolamine (PE). This PE can then undergo N-acylation of its ethanolamine headgroup, catalyzed by phospholipase A1, which transfers an additional acyl group (often saturated) from an acyl-CoA to form 1-Acyl-sn-glycero-3-phosphoethanolamine (N-acyl-PE). At this point, the N-acyl-PE molecule may function as a membrane-associated signaling or structural lipid. However, it can also be routed back into central metabolism. Glycerophosphoryl diester phosphodiesterase hydrolyzes the compound to yield 1-acyl-sn-glycerol 3-phosphate, ethanolamine, and a proton. The liberated ethanolamine is further catabolized by ethanolamine ammonia-lyase, which converts it into acetaldehyde and ammonia. Acetaldehyde is then oxidized by acetaldehyde dehydrogenase in the presence of NAD⁺ and Coenzyme A to form acetyl-CoA, a core metabolic intermediate that feeds directly into the TCA cycle or glycolysis via the acetyl-CoA.